Cardiolipin Biosynthesis CL(a-13:0/i-12:0/i-21:0/i-17:0)[rac] (SMP0375762)

Organism: Homo sapiens
Category: Metabolite Pathway / Metabolic

Summary
Cardiolipin (CL) is an important component of the inner mitochondrial membrane where it constitutes about 20% of the total lipid composition. It is essential for the optimal function of numerous enzymes that are involved in mitochondrial energy metabolism (Wikipedia). Cardiolipin biosynthesis occurs mainly in the mitochondria, but there also exists an alternative synthesis route for CDP-diacylglycerol that takes place in the endoplasmic reticulum. This second route may supplement this pathway. All membrane-localized enzymes are coloured dark green in the image. First, dihydroxyacetone phosphate (or glycerone phosphate) from glycolysis is used by the cytosolic enzyme glycerol-3-phosphate dehydrogenase [NAD(+)] to synthesize sn-glycerol 3-phosphate. Second, the mitochondrial outer membrane enzyme glycerol-3-phosphate acyltransferase esterifies an acyl-group to the sn-1 position of sn-glycerol 3-phosphate to form 1-acyl-sn-glycerol 3-phosphate (lysophosphatidic acid or LPA). Third, the enzyme 1-acyl-sn-glycerol-3-phosphate acyltransferase converts LPA into phosphatidic acid (PA or 1,2-diacyl-sn-glycerol 3-phosphate) by esterifying an acyl-group to the sn-2 position of the glycerol backbone. PA is then transferred to the inner mitochondrial membrane to continue cardiolipin synthesis. Fourth, magnesium-dependent phosphatidate cytidylyltransferase catalyzes the conversion of PA into CDP-diacylglycerol. Fifth, CDP-diacylglycerol--glycerol-3-phosphate 3-phosphatidyltransferase synthesizes phosphatidylglycerophosphate (PGP). Sixth, phosphatidylglycerophosphatase and protein-tyrosine phosphatase dephosphorylates PGP to form phosphatidylglycerol (PG). Last, cardiolipin synthase catalyzes the synthesis of cardiolipin by transferring a phosphatidyl group from a second CDP-diacylglycerol to PG. It requires a divalent metal cation cofactor.

Reactions among these elements
1. Dihydroxyacetone phosphate + NADH => Glycerol 3-phosphate + NAD; catalysed by Glycerol-3-phosphate dehydrogenase [NAD(+)], cytoplasmic (GPD1)
2. Anteisotridecanoyl-CoA + Glycerol 3-phosphate => Coenzyme A + LysoPA(a-13:0/0:0); catalysed by Glycerol-3-phosphate acyltransferase (GPAM)
3. LysoPA(a-13:0/0:0) + Isododecanoyl-CoA => PA(a-13:0/i-12:0) + Coenzyme A; catalysed by 1-Acyl-sn-glycerol-3-phosphate acyltransferase epsilon (AGPAT5)
4. Cytidine triphosphate + PA(a-13:0/i-12:0) => Pyrophosphate + CDP-DG(a-13:0/i-12:0); catalysed by Phosphatidate cytidylyltransferase 2 (CDS2)
5. CDP-DG(a-13:0/i-12:0) + Glycerol 3-phosphate => PGP(a-13:0/i-12:0) + Cytidine monophosphate; catalysed by CDP-diacylglycerol--glycerol-3-phosphate 3-phosphatidyltransferase, mitochondrial (PGS1)

Proteins
Glycerol-3-phosphate dehydrogenase [NAD(+)], cytoplasmic (GPD1, P21695); 1-Acyl-sn-glycerol-3-phosphate acyltransferase epsilon (AGPAT5, Q9NUQ2); Phosphatidate cytidylyltransferase 2 (CDS2, O95674); CDP-diacylglycerol--glycerol-3-phosphate 3-phosphatidyltransferase, mitochondrial (PGS1, Q32NB8); Phosphatidylglycerophosphatase and protein-tyrosine phosphatase 1 (PTPMT1, Q8WUK0); Cardiolipin synthase (CRLS1, Q9UJA2); Glycerol-3-phosphate acyltransferase

Genes in the diagram
GPAM

Metabolites
Anteisotridecanoyl-CoA; CDP-DG(a-13:0/i-12:0); CDP-DG(i-21:0/i-17:0); Coenzyme A; Cytidine monophosphate; Cytidine triphosphate; Dihydroxyacetone phosphate; Glycerol 3-phosphate; Hydrogen Ion; Isododecanoyl-CoA; LysoPA(a-13:0/0:0); NAD; NADH; PA(a-13:0/i-12:0); PG(16:0/16:0); PGP(a-13:0/i-12:0); Phosphate; Pyrophosphate; Water

References
PMID 16678169, PMID 21173190, PMID 22409430, PMID 16460752, PMID 24549054, PMID 7772607, PMID 14702039, PMID 17974005